Organism: Rattus norvegicus
Category: Metabolic

Summary:
A triglyceride (TG, triacylglycerol, TAG, or triacylglyceride) is an ester derived from glycerol and three fatty acids. Triglycerides are the main constituents of body fat in humans and other animals, as well as vegetable fat. They are also present in the blood to enable the bidirectional transference of adipose fat and blood glucose from the liver, and are a major component of human skin oils (Wikipedia). De novo biosynthesis of triglycerides is also known as the phosphatidic acid pathway, and it is mainly associated with the liver and adipose tissue. All membrane-localized enzymes are coloured dark green in the image. First, dihydroxyacetone phosphate (or glycerone phosphate) from glycolysis is used by the cytosolic enzyme glycerol-3-phosphate dehydrogenase [NAD(+)] to synthesize sn-glycerol 3-phosphate. Second, the mitochondrial outer membrane enzyme glycerol-3-phosphate acyltransferase esterifies an acyl-group to the sn-1 position of sn-glycerol 3-phosphate to form 1-acyl-sn-glycerol 3-phosphate (lysophosphatidic acid or LPA). The next three steps are localized to the endoplasmic reticulum membrane. The enzyme 1-acyl-sn-glycerol-3-phosphate acyltransferase converts LPA into phosphatidic acid (1,2-diacyl-sn-glycerol 3-phosphate) by esterifying an acyl-group to the sn-2 position of the glycerol backbone. Next, magnesium-dependent phosphatidate phosphatase catalyzes the conversion of phosphatidic acid into diacylglycerol. Last, the enzyme diacylglycerol O-acyltransferase synthesizes triacylglycerol from diacylglycerol and a fatty acyl-CoA.

Steps:
1. NADH + Dihydroxyacetone phosphate + Hydrogen Ion => NAD + Glycerol 3-phosphate; catalysed by Glycerol-3-phosphate dehydrogenase [NAD(+)], cytoplasmic (Gpd1l)
2. Octanoyl-CoA + Glycerol 3-phosphate => Coenzyme A + LPA(8:0/0:0); catalysed by Glycerol-3-phosphate acyltransferase 2, mitochondrial (Gpat2)
3. Transport: LPA(8:0/0:0) [Mitochondrial Outer Membrane] => LPA(8:0/0:0) [Endoplasmic Reticulum Membrane]
4. LPA(8:0/0:0) + Tridecanoyl-CoA => Coenzyme A + PA(8:0/13:0); catalysed by 1-acylglycerol-3-phosphate O-acyltransferase 1
5. Water + PA(8:0/13:0) => DG(8:0/13:0/0:0) + Phosphate; catalysed by Lipin 2
6. Anteisoheptadecanoyl-CoA + DG(8:0/13:0/0:0) => Coenzyme A + TG(8:0/13:0/a-17:0); catalysed by Diacylglycerol O-acyltransferase (Dgat1)

Linked pathways:
Glycolysis via Dihydroxyacetone phosphate

Proteins:
Glycerol-3-phosphate dehydrogenase [NAD(+)] (Gpd1l, D3ZAP9); Glycerol-3-phosphate acyltransferase 2, mitochondrial (Gpat2, D3ZI76); 1-acylglycerol-3-phosphate O-acyltransferase 1; Lipin 2; Diacylglycerol O-acyltransferase 1 (Dgat1, Q9ERM3)

Metabolites:
Anteisoheptadecanoyl-CoA; Coenzyme A; DG(8:0/13:0/0:0); Dihydroxyacetone phosphate; Glycerol 3-phosphate; Hydrogen Ion; LPA(8:0/0:0); NAD; NADH; Octanoyl-CoA; PA(8:0/13:0); Phosphate; TG(8:0/13:0/a-17:0); Tridecanoyl-CoA; Water

Pathway: De Novo Triacylglycerol Biosynthesis TG(8:0/13:0/a-17:0) (SMP0106378, PW107419)